Pentose and glucuronate interconversions in Thermobaculum terrenum (strain ATCC BAA-798 / YNP1)
Subsystem of Path2Models BMID000000141344, a genome-scale metabolic model of Thermobaculum terrenum (strain ATCC BAA-798 / YNP1). It holds 11 reactions and 20 genes.
The model assigns no subsystems; reactions are grouped by the KEGG pathway of their KEGG reaction, so a group may be only a fragment of its pathway. Arrows are two-way because the pipeline did not curate directions.

reaction | equation | compartment | EC | gene rule | PMID
D-Ribulose-5-phosphate 3-epimerase | D-xylulose 5-phosphate(2-) <=> D-ribulose 5-phosphate(2-) | intracellular | 5.1.3.1 | Tter_0287 or Tter_2004 or MetaCyc_GHMJ_2065_MONOMER or MetaCyc_GHMJ_293_MONOMER | -
beta-D-glucuronoside glucuronosohydrolase | acceptor beta-D-glucuronoside + H2O <=> D-glucopyranuronate + a primary alcohol | intracellular | 3.2.1.31 | Tter_2447 | -
L-Arabinose aldose-ketose-isomerase | L-arabinopyranose <=> L-Ribulose | intracellular | 5.3.1.4 | Tter_2038 | -
ATP:D-xylulose 5-phosphotransferase | H(+) + D-xylulose 5-phosphate(2-) + ADP <=> ATP + D-Xylulose | intracellular | 2.7.1.17 | Tter_0411 or Tter_2196 or Tter_2480 or Tter_2493 | -
D-xylose aldose-ketose-isomerase | D-xylose <=> D-Xylulose | intracellular | 5.3.1.5 | Tter_0987 | -
ATP:L-xylulose 1-phosphotransferase | ATP + L-Xylulose <=> ADP + L-Xylulose 1-phosphate | intracellular | 2.7.1.5 | Tter_2252 | -
2,5-dioxopentanoate:NADP+ 5-oxidoreductase | H2O + NADP(+) + 2,5-dioxopentanoate <=> 2 H(+) + 2-oxoglutarate + NADPH | intracellular | 1.2.1.-, 1.2.1.26, 1.2.1.3 | Tter_0212 or Tter_0560 | -
L-ribulose-5-phosphate 4-epimerase | D-xylulose 5-phosphate(2-) <=> L-ribulose 5-phosphate(2-) | intracellular | 5.1.3.4 | - | -
UDP-glucose:NAD+ 6-oxidoreductase | H2O + UDP-D-glucose(2-) + 2 NAD(+) <=> 3 H(+) + 2 NADH(2-) + UDP-alpha-D-glucuronate(3-) | intracellular | 1.1.1.22 | Tter_0698 or Tter_1130 or MetaCyc_GHMJ_712_MONOMER or MetaCyc_GHMJ_1170_MONOMER | -
2-Dehydro-3-deoxy-D-gluconate:NAD+ 5-oxidoreductase | H(+) + NADH(2-) + 3-deoxy-D-glycero-hexo-2,5-diulosonate <=> 2-dehydro-3-deoxy-D-gluconate + NAD(+) | intracellular | 1.1.1.125, 1.1.1.127 | Tter_2006 | -
D-altronate hydro-lyase (2-dehydro-3-deoxy-D-gluconate-forming) | H2O + 2-dehydro-3-deoxy-D-gluconate <=> D-altronate | intracellular | 4.2.1.7 | MetaCyc_GHMJ_2371_MONOMER | -